Inositol phosphate metabolism in Maribacter sp. (strain HTCC2170 / KCCM 42371)
Subsystem of Path2Models BMID000000141001, a genome-scale metabolic model of Maribacter sp. (strain HTCC2170 / KCCM 42371). It holds 1 reaction and 2 genes.
The model assigns no subsystems; reactions are grouped by the KEGG pathway of their KEGG reaction, so a group may be only a fragment of its pathway. Arrows are two-way because the pipeline did not curate directions.

- glycerone phosphate ⇌ D-glyceraldehyde 3-phosphate in the intracellular. D-glyceraldehyde-3-phosphate aldose-ketose-isomerase (EC 5.3.1.1), encoded by FB2170_01632 or MetaCyc_GH3X_604_MONOMER.